Path2Models BMID000000142157: genome-scale metabolic model of Corynebacterium pseudotuberculosis PAT10
Generated automatically from KEGG and MetaCyc with the SuBliMinaL Toolbox for the Path2Models project (PMID 24180668). The file also holds 759 placeholder transport steps without genes, one for each metabolite, which are not listed.

The model has 739 reactions, 1461 metabolites and 441 genes. Metabolites by compartment: intracellular 715, extracellular 713, biomass 33.
The model assigns no subsystems; reactions are grouped by the KEGG pathway of their KEGG reaction, so a group may be only a fragment of its pathway. Arrows are two-way because the pipeline did not curate directions.

Subsystems (reactions, genes):
- Purine metabolism: 71, 61
- Porphyrin and chlorophyll metabolism: 46, 32
- Fatty acid biosynthesis: 44, 5
- Pyrimidine metabolism: 41, 42
- Glycolysis / Gluconeogenesis: 35, 29
- Pyruvate metabolism: 30, 26
- Phenylalanine, tyrosine and tryptophan biosynthesis: 29, 22
- Glycine, serine and threonine metabolism: 26, 25
- Amino sugar and nucleotide sugar metabolism: 26, 25
- Alanine, aspartate and glutamate metabolism: 25, 21
- One carbon pool by folate: 25, 14
- Carbon fixation pathways in prokaryotes: 24, 35
- Arginine and proline metabolism: 24, 19
- Citrate cycle (TCA cycle): 23, 19
- Valine, leucine and isoleucine biosynthesis: 23, 9
- Aminoacyl-tRNA biosynthesis: 22, 25
- Methane metabolism: 21, 25
- Pentose phosphate pathway: 20, 17
- Starch and sucrose metabolism: 19, 17
- Folate biosynthesis: 19, 9
- Nitrogen metabolism: 18, 11
- Carbon fixation in photosynthetic organisms: 17, 15
- Pantothenate and CoA biosynthesis: 17, 12
- Terpenoid backbone biosynthesis: 17, 12
- Valine, leucine and isoleucine degradation: 16, 11
- Cysteine and methionine metabolism: 16, 15
- Reactions with no subsystem: 15, 20
- Galactose metabolism: 14, 11
- Glyoxylate and dicarboxylate metabolism: 14, 17
- Lysine biosynthesis: 14, 16
- Peptidoglycan biosynthesis: 14, 10
- Fructose and mannose metabolism: 13, 12
- Ubiquinone and other terpenoid-quinone biosynthesis: 12, 10
- Nicotinate and nicotinamide metabolism: 12, 7
- Riboflavin metabolism: 11, 6
- Histidine metabolism: 10, 12
- Glycerophospholipid metabolism: 10, 9
- Fatty acid degradation: 9, 4
- Propanoate metabolism: 9, 13
- Vitamin B6 metabolism: 9, 5
- Butanoate metabolism: 8, 12
- Glutathione metabolism: 7, 6
- Biosynthesis of unsaturated fatty acids: 7, 4
- Fatty acid elongation: 7, 4
- Tyrosine metabolism: 7, 7
- Glycerolipid metabolism: 7, 6
- Biotin metabolism: 7, 7
- D-Glutamine and D-glutamate metabolism: 6, 6
- Phenylalanine metabolism: 6, 5
- Selenocompound metabolism: 6, 4
- Streptomycin biosynthesis: 6, 7
- Inositol phosphate metabolism: 5, 3
- C5-Branched dibasic acid metabolism: 5, 5
- Taurine and hypotaurine metabolism: 4, 5
- Sulfur metabolism: 4, 3
- Thiamine metabolism: 4, 4
- Lipoic acid metabolism: 4, 2
- Cyanoamino acid metabolism: 3, 5
- Glucosinolate biosynthesis: 3, 2
- Butirosin and neomycin biosynthesis: 3, 3
- Pentose and glucuronate interconversions: 2, 2
- Tryptophan metabolism: 2, 2
- Aminobenzoate degradation: 2, 2
- Novobiocin biosynthesis: 2, 4
- Isoquinoline alkaloid biosynthesis: 2, 3
- Tropane, piperidine and pyridine alkaloid biosynthesis: 2, 3
- beta-Alanine metabolism: 2, 2
- Phosphonate and phosphinate metabolism: 2, 2
- D-Alanine metabolism: 2, 2
- Polyketide sugar unit biosynthesis: 2, 2
- Arachidonic acid metabolism: 2, 1
- Chloroalkane and chloroalkene degradation: 2, 1
- Naphthalene degradation: 2, 1
- Limonene and pinene degradation: 2, 1
- Retinol metabolism: 2, 1
- Lysine degradation: 1, 1
- Benzoate degradation: 1, 1
- Biosynthesis of siderophore group nonribosomal peptides: 1, 1
- Atrazine degradation: 1, 3
- Caprolactam degradation: 1, 1
- Benzoxazinoid biosynthesis: 1, 1
- Biosynthesis of vancomycin group antibiotics: 1, 1
- Tetracycline biosynthesis: 1, 2
- Aflatoxin biosynthesis: 1, 2
- Ascorbate and aldarate metabolism: 1, 1
- Biosynthesis of type II polyketide products: 1, 1
- Linoleic acid metabolism: 1, 1
- Zeatin biosynthesis: 1, 1
- Lipopolysaccharide biosynthesis: 1, 1
- N-Glycan biosynthesis: 1, 1
- Biosynthesis of ansamycins: 1, 1
- Geraniol degradation: 1, 1

Biomass reaction BIOMASS_REACTION: glycine + L-tyrosine zwitterion + L-aspartate(1-) + L-lysinium(1+) + L-threonine zwitterion + L-isoleucine zwitterion + L-leucine zwitterion + L-valine zwitterion + L-argininium(1+) + L-asparagine zwitterion + glutamate(1-) + L-glutamine zwitterion + L-proline + L-histidine zwitterion + L-alanine zwitterion + L-serine + L-cysteine zwitterion + L-methionine zwitterion + L-phenylalanine + L-tryptophan zwitterion + AMP + GMP(3-) + CMP + UMP(2-) + dAMP + dGMP(2-) + dCMP(2-) + dTMP + glycogen + ATP => ADP + phosphate + biomass